Polycyclic aromatic hydrocarbon degradation in Fervidobacterium nodosum (strain ATCC 35602 / DSM 5306 / Rt17-B1)
Subsystem of Path2Models BMID000000141605, a genome-scale metabolic model of Fervidobacterium nodosum (strain ATCC 35602 / DSM 5306 / Rt17-B1). It holds 1 reaction.
The model assigns no subsystems; reactions are grouped by the KEGG pathway of their KEGG reaction, so a group may be only a fragment of its pathway. Arrows are two-way because the pipeline did not curate directions.

- 2 H(+) + 3-carboxy-cis,cis-muconate(3-) <-> 3,4-dihydroxybenzoate + dioxygen in the intracellular. Protocatechuate:oxygen 3,4-oxidoreductase (decyclizing) (EC 1.13.11.3), no gene assigned.